De Novo Triacylglycerol Biosynthesis TG(10:0/i-14:0/21:0) (SMP0158866)

Organism: Bos taurus
Category: Metabolite Pathway / Metabolic
Propagated by homology from SMP0032129

Summary
A triglyceride (TG, triacylglycerol, TAG, or triacylglyceride) is an ester derived from glycerol and three fatty acids. Triglycerides are the main constituents of body fat in humans and other animals, as well as vegetable fat. They are also present in the blood to enable the bidirectional transference of adipose fat and blood glucose from the liver, and are a major component of human skin oils. (Wikipedia) De novo biosynthesis of triglycerides is also known as the phosphatidic acid pathway, and it is mainly associated with the liver and adipose tissue. All membrane-localized enzymes are coloured dark green in the image. First, dihydroxyacetone phosphate (or glycerone phosphate) from glycolysis is used by the cytosolic enzyme glycerol-3-phosphate dehydrogenase [NAD(+)] to synthesize sn-glycerol 3-phosphate. Second, the mitochondrial outer membrane enzyme glycerol-3-phosphate acyltransferase esterifies an acyl-group to the sn-1 position of sn-glycerol 3-phosphate to form 1-acyl-sn-glycerol 3-phosphate (lysophosphatidic acid or LPA). The next three steps are localized to the endoplasmic reticulum membrane. The enzyme 1-acyl-sn-glycerol-3-phosphate acyltransferase converts LPA into phosphatidic acid (1,2-diacyl-sn-glycerol 3-phosphate) by esterifying an acyl-group to the sn-2 position of the glycerol backbone. Next, magnesium-dependent phosphatidate phosphatase catalyzes the conversion of phosphatidic acid into diacylglycerol. Last, the enzyme diacylglycerol O-acyltransferase synthesizes triacylglycerol from diacylglycerol and a fatty acyl-CoA.

Proteins
Glycerol-3-phosphate dehydrogenase [NAD(+)], cytoplasmic (GPD1, Q5EA88)

Metabolites
Coenzyme A; Decanoyl-CoA; DG(10:0/i-14:0/0:0); Dihydroxyacetone phosphate; Glycerol 3-phosphate; Heneicosanoyl-CoA; Hydrogen Ion; Isotetradecanoyl-CoA; LysoPA(10:0/0:0); NAD; NADH; PA(10:0/i-14:0); Phosphate; TG(10:0/i-14:0/21:0); Water

Reactions among these elements
1. Dihydroxyacetone phosphate + NADH => Glycerol 3-phosphate + NAD; enzyme: Glycerol-3-phosphate dehydrogenase [NAD(+)], cytoplasmic (GPD1)
2. Decanoyl-CoA + Glycerol 3-phosphate => Coenzyme A + LysoPA(10:0/0:0); enzyme: Glycerol-3-phosphate acyltransferase (GNPAT), glycerol-3-phosphate acyltransferase
3. LysoPA(10:0/0:0) + Isotetradecanoyl-CoA => Coenzyme A + PA(10:0/i-14:0); enzyme: 1-Acyl-sn-glycerol-3-phosphate acyltransferase (AGPAT1)
4. PA(10:0/i-14:0) + Water => DG(10:0/i-14:0/0:0) + Phosphate; enzyme: Phosphatidate phosphatase
5. DG(10:0/i-14:0/0:0) + Heneicosanoyl-CoA => TG(10:0/i-14:0/21:0) + Coenzyme A; enzyme: Diacylglycerol O-acyltransferase

References
PMID 16305752, PMID 16276094, PMID 11860120, PMID 19393038, PMID 11827942, PMID 12077321